AGORA2 Enterococcus faecalis ATCC 19433: Flavonoid, isoflavonoid, and polyphenol metabolism
Organism: Enterococcus faecalis ATCC 19433
19 reactions and 23 genes.

- S-Adenosyl-L-methionine + zymosterol ⇌ S-Adenosyl-L-homocysteine + Fecosterol + proton in the cytosol. S-Adenosyl-L-methionine:zymosterol C-methyltransferase, encoded by WP_002384508.1 or WMC_RS10400.
- S-Adenosyl-L-methionine + Cycloartenol ⇌ 24-Methylenecycloartanol + S-Adenosyl-L-homocysteine + proton in the cytosol. S-Adenosyl-L-methionine: Cycloartenol Methyltransferase, encoded by WP_002384508.1 or WMC_RS10400.
- 16-Methoxy-2,3-dihydro-3-hydroxytabersonine + S-Adenosyl-L-methionine ⇌ S-Adenosyl-L-homocysteine + Deacetoxyvindoline + proton in the cytosol. S-adenosyl-L-methionine:16-methoxy-2,3-dihydro-3-hydroxytabersonine N-methyltransferase, encoded by WP_002287874.1 or WMC_RS11670.
- S-Adenosyl-L-methionine + Apigenin ⇌ Acacetin + S-Adenosyl-L-homocysteine + proton in the cytosol. S-Adenosyl-L-methionine:5,7,4-trihydroxyflavone 4-O-methyltransferase, encoded by WMC_RS04335 or WP_002389616.1.
- Deoxylimonate + Water ⇌ Deoxylimononic acid D-ring-lactone + proton in the cytosol. Deoxylimonate A-ring-lactonohydrolase, encoded by WMC_RS04070 or WP_002355392.1 or WMC_RS05650.
- Caffeoyl-CoA + Pelargonidin 3,5-di-beta-D-glucoside ⇌ Coenzyme A + proton + Pelargonidin 3-glucoside 5-caffeoylglucoside in the cytosol. hydroxycinnamoyl-CoA:anthocyanidin 3,5-diglucoside 5-O-glucoside-6-O-hydroxycinnamoyltransferase, encoded by WMC_RS03885.
- Caffeoyl-CoA + Delphinidin 3,5-diglucoside ⇌ Coenzyme A + Delphinidin 3-glucoside 5-caffoyl-glucoside + proton in the cytosol. hydroxycinnamoyl-CoA:anthocyanidin 3,5-diglucoside 5-O-glucoside-6-O-hydroxycinnamoyltransferase, encoded by WMC_RS03885.
- 4-coumaroyl-CoA(4-) + Pelargonidin 3,5-di-beta-D-glucoside ⇌ Pelargonidin 3-O-beta-D-glucoside 5-O-(6-coumaroyl-beta-D-glucoside) + Coenzyme A in the cytosol. hydroxycinnamoyl-CoA:anthocyanidin 3,5-diglucoside 5-O-glucoside-6-O-hydroxycinnamoyltransferase, encoded by WMC_RS03885.
- 4-coumaroyl-CoA(4-) + Delphinidin 3,5-diglucoside ⇌ Delphinidin 3-O-beta-D-glucoside 5-O-(6-coumaroyl-beta-D-glucoside) + Coenzyme A in the cytosol. hydroxycinnamoyl-CoA:anthocyanidin 3,5-diglucoside 5-O-glucoside-6-O-hydroxycinnamoyltransferase, encoded by WMC_RS03885.
- Caffeoyl-CoA + Cyanin ⇌ Cyanidin 3-glucoside 5-caffeoylglucoside + Coenzyme A + proton in the cytosol. hydroxycinnamoyl-CoA:anthocyanidin 3,5-diglucoside 5-O-glucoside-6-O-hydroxycinnamoyltransferase, encoded by WMC_RS03885.
- 4-coumaroyl-CoA(4-) + Cyanin ⇌ Cyanidin 3-O-beta-D-glucoside 5-O-(6-coumaroyl-beta-D-glucoside) + Coenzyme A in the cytosol. hydroxycinnamoyl-CoA:anthocyanidin 3,5-diglucoside 5-O-glucoside-6-O-hydroxycinnamoyltransferase, encoded by WMC_RS03885.
- Nicotinamide adenine dinucleotide + (R)-Mandelate ⇌ Benzoylformate + proton + Nicotinamide adenine dinucleotide - reduced in the cytosol. (R)-mandelate:NAD+ 2-oxidoreductase, encoded by WMC_RS08780 or WP_002381968.1.
- cis-p-Coumarate + UDPglucose ⇌ 4-O-beta-D-Glucosyl-cis-p-coumarate + proton + UDP in the cytosol. UDPglucose:cis-p-coumarate beta-D-glucosyltransferase, encoded by WMC_RS05600.
- Water + Nicotinamide adenine dinucleotide + (R)-(+)-Citronellal ⇌ Citronellate + 2 proton + Nicotinamide adenine dinucleotide - reduced in the cytosol. (R)-(+)-Citronellal:NAD+ Oxidoreductase, encoded by WMC_RS08780 or WP_002381968.1.
- Water + Nicotinamide adenine dinucleotide + (S)-3,7-Dimethyloct-6-enal ⇌ Citronellate + 2 proton + Nicotinamide adenine dinucleotide - reduced in the cytosol. (S)-(-)-Citronellal:NAD+ Oxidoreductase, encoded by WMC_RS08780 or WP_002381968.1.
- Nicotinamide adenine dinucleotide phosphate + Thiomorpholine 3-carboxylate ⇌ 3,4-Dehydrothiomorpholine-3-carboxylate + proton + Nicotinamide adenine dinucleotide phosphate - reduced in the cytosol. thiomorpholine-3-carboxylate:NADP+ 5,6-oxidoreductase, encoded by WP_002360528.1 or WP_002357432.1.
- Nicotinamide adenine dinucleotide + Thiomorpholine 3-carboxylate ⇌ 3,4-Dehydrothiomorpholine-3-carboxylate + proton + Nicotinamide adenine dinucleotide - reduced in the cytosol. thiomorpholine-3-carboxylate:NAD+ 5,6-oxidoreductase, encoded by WP_002360528.1 or WP_002357432.1.
- Violaxanthin ⇌ Neoxanthin in the cytosol. violaxanthin-neoxanthin isomerase (epoxide-opening), encoded by WMC_RS04285 or WP_002411327.1 or WP_002362834.1 or WP_002359138.1 or WP_002358330.1 or WP_002334632.1 or WMC_RS05995 or WP_002411106.1.
- 9-cis-Neoxanthin ⇌ 9-cis-Violaxanthin in the cytosol. violaxanthin-neoxanthin isomerase (epoxide-opening), encoded by WP_002362834.1 or WP_002411327.1 or WMC_RS04285 or WP_002358330.1 or WP_002359138.1 or WP_002411106.1 or WMC_RS05995 or WP_002334632.1.

Genes: WP_002384508.1, WMC_RS10400, WMC_RS04070, WP_002355392.1, WMC_RS05650, WMC_RS03885, WP_002287874.1, WMC_RS11670, WMC_RS08780, WP_002381968.1, WMC_RS05600, WMC_RS04335, WP_002389616.1, WP_002360528.1, WP_002357432.1, WMC_RS04285, WP_002411327.1, WP_002362834.1, WP_002359138.1, WP_002358330.1, WP_002334632.1, WMC_RS05995, WP_002411106.1